Primary amine metabolism in Escherichia coli H736
Subsystem of AGORA2 Escherichia coli H736, a genome-scale metabolic model of Escherichia coli H736, version 2.01. It holds 3 reactions and 3 genes.

1. Octopamine hydro-lyase (deaminating) (OPMNHL)
   p-Hydroxyphenylethanolamine <=> (4-hydroxyphenyl)acetaldehyde + Ammonium  (cytosol)
   Genes: ECHG_RS10040 or WP_001319848.1

2. NADH:trimethylamine-N-oxide oxidoreductase, irreversible (FTMAORi)
   FAD + H2O + trimethylamine => FADH2 + H+ + Trimethylamine N-oxide  (cytosol)
   Genes: ECHG_RS16150

3. NADH:trimethylamine-N-oxide oxidorductase, irreversible (NTMAORi)
   2 H+ + NADH + Trimethylamine N-oxide => H2O + NAD+ + trimethylamine  (cytosol)
   Genes: ECHG_RS16150

Genes: ECHG_RS16150, ECHG_RS10040, WP_001319848.1